# Valine, leucine and isoleucine biosynthesis - Agrobacterium tumefaciens S33
KEGG pathway ata00290
Organism: Agrobacterium tumefaciens S33 (Prokaryotes > Bacteria > Alphaproteobacteria > Agrobacterium)
The steps and any description are KEGG's general ones. This genome's genes are matched to them by orthology.
Class: Metabolism > Amino acid metabolism

## Valine/isoleucine biosynthesis, pyruvate => valine / 2-oxobutanoate => isoleucine (module M00019, complete in this genome)
1) Pyruvate => (S)-2-Acetolactate. (S)-2-Acetolactate + CO2 <=> 2 Pyruvate (R00226, EC 2.2.1.6). Catalysed by acetolactate synthase I/II/III large subunit: AWN88_15215, AWN88_15610; acetolactate synthase I/III small subunit: AWN88_15210.
2) (S)-2-Acetolactate <=> 3-Hydroxy-3-methyl-2-oxobutanoic acid (R05071, EC 1.1.1.86). Catalysed by ketol-acid reductoisomerase: AWN88_15135.
3) 3-Hydroxy-3-methyl-2-oxobutanoic acid <=> (R)-2,3-Dihydroxy-3-methylbutanoate. (R)-2,3-Dihydroxy-3-methylbutanoate + NADP+ <=> 3-Hydroxy-3-methyl-2-oxobutanoic acid + NADPH + H+ (R04440, EC 1.1.1.86). Catalysed by ketol-acid reductoisomerase: AWN88_15135.
- Alternative to steps 2-3: (S)-2-Acetolactate => (R)-2,3-Dihydroxy-3-methylbutanoate. (R)-2,3-Dihydroxy-3-methylbutanoate + NADP+ <=> (S)-2-Acetolactate + NADPH + H+ (R04439, EC 1.1.1.86). Catalysed by ketol-acid reductoisomerase: AWN88_15135.
4) (R)-2,3-Dihydroxy-3-methylbutanoate => 3-Methyl-2-oxobutanoic acid. (R)-2,3-Dihydroxy-3-methylbutanoate <=> 3-Methyl-2-oxobutanoic acid + H2O (R04441, EC 4.2.1.9). Catalysed by dihydroxy-acid dehydratase: AWN88_14740.
5) 3-Methyl-2-oxobutanoic acid => L-Valine. L-Valine + 2-Oxoglutarate <=> 3-Methyl-2-oxobutanoic acid + L-Glutamate (R01214, EC 2.6.1.42). Catalysed by branched-chain amino acid aminotransferase: AWN88_23975, AWN88_00735.
6) New starting compound: 2-Oxobutanoate => (S)-2-Aceto-2-hydroxybutanoate. Pyruvate + 2-Oxobutanoate <=> (S)-2-Aceto-2-hydroxybutanoate + CO2 (R08648, EC 2.2.1.6). Catalysed by acetolactate synthase I/II/III large subunit: AWN88_15215, AWN88_15610; acetolactate synthase I/III small subunit: AWN88_15210.
7) (S)-2-Aceto-2-hydroxybutanoate <=> (R)-3-Hydroxy-3-methyl-2-oxopentanoate (R05069, EC 1.1.1.86). Catalysed by ketol-acid reductoisomerase: AWN88_15135.
8) (R)-3-Hydroxy-3-methyl-2-oxopentanoate <=> (R)-2,3-Dihydroxy-3-methylpentanoate. (R)-2,3-Dihydroxy-3-methylpentanoate + NADP+ <=> (R)-3-Hydroxy-3-methyl-2-oxopentanoate + NADPH + H+ (R05068, EC 1.1.1.86). Catalysed by ketol-acid reductoisomerase: AWN88_15135.
9) (R)-2,3-Dihydroxy-3-methylpentanoate => (S)-3-Methyl-2-oxopentanoic acid. (R)-2,3-Dihydroxy-3-methylpentanoate <=> (S)-3-Methyl-2-oxopentanoic acid + H2O (R05070, EC 4.2.1.9). Catalysed by dihydroxy-acid dehydratase: AWN88_14740.
10) (S)-3-Methyl-2-oxopentanoic acid => L-Isoleucine. L-Isoleucine + 2-Oxoglutarate <=> (S)-3-Methyl-2-oxopentanoic acid + L-Glutamate (R02199, EC 2.6.1.42). Catalysed by branched-chain amino acid aminotransferase: AWN88_23975, AWN88_00735.

## Leucine biosynthesis, 2-oxoisovalerate => 2-oxoisocaproate (module M00432, complete in this genome)
1) 3-Methyl-2-oxobutanoic acid + Acetyl-CoA => alpha-Isopropylmalate. alpha-Isopropylmalate + CoA <=> Acetyl-CoA + 3-Methyl-2-oxobutanoic acid + H2O (R01213, EC 2.3.3.13). Catalysed by 2-isopropylmalate synthase: AWN88_07480, AWN88_16255.
2) alpha-Isopropylmalate <=> (2R,3S)-3-Isopropylmalate. alpha-Isopropylmalate <=> 2-Isopropylmaleate + H2O (R03968, EC 4.2.1.33). Catalysed by 3-isopropylmalate/(R)-2-methylmalate dehydratase large subunit: AWN88_18420; 3-isopropylmalate/(R)-2-methylmalate dehydratase small subunit: AWN88_18810. Then: (2R,3S)-3-Isopropylmalate <=> 2-Isopropylmaleate + H2O (R04001, EC 4.2.1.33). Catalysed by 3-isopropylmalate/(R)-2-methylmalate dehydratase large subunit: AWN88_18420; 3-isopropylmalate/(R)-2-methylmalate dehydratase small subunit: AWN88_18810.
3) (2R,3S)-3-Isopropylmalate => 4-Methyl-2-oxopentanoate. (2R,3S)-3-Isopropylmalate + NAD+ <=> (2S)-2-Isopropyl-3-oxosuccinate + NADH + H+ (R04426, EC 1.1.1.85). Catalysed by 3-isopropylmalate dehydrogenase: AWN88_18815. Then: 4-Methyl-2-oxopentanoate + CO2 <=> (2S)-2-Isopropyl-3-oxosuccinate (R01652). Non-enzymatic.

## Isoleucine biosynthesis, pyruvate => 2-oxobutanoate (module M00535, partly present)
1) Pyruvate => (R)-2-Methylmalate. Reaction R07399. No gene is listed for this step.
2) (R)-2-Methylmalate => 2-Methylmaleate. (R)-2-Methylmalate <=> 2-Methylmaleate + H2O (R03896, EC 4.2.1.35). Catalysed by 3-isopropylmalate/(R)-2-methylmalate dehydratase large subunit: AWN88_18420; 3-isopropylmalate/(R)-2-methylmalate dehydratase small subunit: AWN88_18810.
3) 2-Methylmaleate => D-erythro-3-Methylmalate. 2-Methylmaleate + H2O <=> D-erythro-3-Methylmalate (R03898, EC 4.2.1.35). Catalysed by 3-isopropylmalate/(R)-2-methylmalate dehydratase large subunit: AWN88_18420; 3-isopropylmalate/(R)-2-methylmalate dehydratase small subunit: AWN88_18810.
4) D-erythro-3-Methylmalate => 2-Oxobutanoate. 2-Oxobutanoate + CO2 + NADH + H+ <=> D-erythro-3-Methylmalate + NAD+ (R00994, EC 1.1.1.85). Catalysed by 3-isopropylmalate dehydrogenase: AWN88_18815.

## Further reactions
- L-Threonine => 2-Oxobutanoate. L-Threonine <=> 2-Oxobutanoate + Ammonia (R00996, EC 4.3.1.19). Catalysed by threonine dehydratase: eutB (AWN88_05975), AWN88_11385, AWN88_18535.
- L-Leucine <=> 4-Methyl-2-oxopentanoate. L-Leucine + 2-Oxoglutarate <=> 4-Methyl-2-oxopentanoate + L-Glutamate (R01090, EC 2.6.1.42). Catalysed by branched-chain amino acid aminotransferase: AWN88_23975, AWN88_00735.

## Modules complete in this genome
- Valine/isoleucine biosynthesis, pyruvate => valine / 2-oxobutanoate => isoleucine (M00019)
- Isoleucine biosynthesis, threonine => 2-oxobutanoate => isoleucine (M00570)
- Leucine biosynthesis, 2-oxoisovalerate => 2-oxoisocaproate (M00432)
